# De Novo Triacylglycerol Biosynthesis TG(16:1(9Z)/18:3(9Z,12Z,15Z)/22:5(4Z,7Z,10Z,13Z,16Z)) (SMP0065621, PW066631)

Organism: Mus musculus
Category: Metabolic

## Reactions
1. NADH + Dihydroxyacetone phosphate + Hydrogen Ion => NAD + Glycerol 3-phosphate; enzyme: Glycerol-3-phosphate dehydrogenase [NAD(+)], cytoplasmic (Gpd1)
2. Palmitoleyl-CoA + Glycerol 3-phosphate => Coenzyme A + LPA(16:1(9Z)/0:0); enzyme: Glycerol-3-phosphate acyltransferase 1, mitochondrial (Gpam)
3. Transport: LPA(16:1(9Z)/0:0) [Mitochondrial Outer Membrane] => LPA(16:1(9Z)/0:0) [Endoplasmic Reticulum Membrane]
4. LPA(16:1(9Z)/0:0) + alpha-Linolenoyl-CoA => Coenzyme A + PA(16:1(9Z)/18:3(9Z,12Z,15Z)); enzyme: 1-acyl-sn-glycerol-3-phosphate acyltransferase beta (Agpat2)
5. Water + PA(16:1(9Z)/18:3(9Z,12Z,15Z)) => DG(16:1(9Z)/18:3(9Z,12Z,15Z)/0:0) + Phosphate; enzyme: Phosphatidate phosphatase LPIN1 (Lpin1)
6. Osbondoyl-CoA + DG(16:1(9Z)/18:3(9Z,12Z,15Z)/0:0) => Coenzyme A + TG(16:1(9Z)/18:3(9Z,12Z,15Z)/22:5(4Z,7Z,10Z,13Z,16Z)); enzyme: Diacylglycerol O-acyltransferase 1 (Dgat1)

## Linked pathways
Glycolysis via Dihydroxyacetone phosphate

## Proteins
Diacylglycerol O-acyltransferase 1 (Dgat1, Q9Z2A7); Glycerol-3-phosphate acyltransferase 1, mitochondrial (Gpam, Q61586); Phosphatidate phosphatase LPIN1 (Lpin1, Q91ZP3); 1-acyl-sn-glycerol-3-phosphate acyltransferase beta (Agpat2, Q8K3K7); Glycerol-3-phosphate dehydrogenase [NAD(+)], cytoplasmic (Gpd1, P13707)

## Metabolites
Coenzyme A; DG(16:1(9Z)/18:3(9Z,12Z,15Z)/0:0); Dihydroxyacetone phosphate; Glycerol 3-phosphate; Hydrogen Ion; LPA(16:1(9Z)/0:0); NAD; NADH; Osbondoyl-CoA; PA(16:1(9Z)/18:3(9Z,12Z,15Z)); Palmitoleyl-CoA; Phosphate; TG(16:1(9Z)/18:3(9Z,12Z,15Z)/22:5(4Z,7Z,10Z,13Z,16Z)); Water; alpha-Linolenoyl-CoA

## Description
A triglyceride (TG, triacylglycerol, TAG, or triacylglyceride) is an ester derived from glycerol and three fatty acids. Triglycerides are the main constituents of body fat in humans and other animals, as well as vegetable fat. They are also present in the blood to enable the bidirectional transference of adipose fat and blood glucose from the liver, and are a major component of human skin oils (Wikipedia). De novo biosynthesis of triglycerides is also known as the phosphatidic acid pathway, and it is mainly associated with the liver and adipose tissue. All membrane-localized enzymes are coloured dark green in the image. First, dihydroxyacetone phosphate (or glycerone phosphate) from glycolysis is used by the cytosolic enzyme glycerol-3-phosphate dehydrogenase [NAD(+)] to synthesize sn-glycerol 3-phosphate. Second, the mitochondrial outer membrane enzyme glycerol-3-phosphate acyltransferase esterifies an acyl-group to the sn-1 position of sn-glycerol 3-phosphate to form 1-acyl-sn-glycerol 3-phosphate (lysophosphatidic acid or LPA). The next three steps are localized to the endoplasmic reticulum membrane. The enzyme 1-acyl-sn-glycerol-3-phosphate acyltransferase converts LPA into phosphatidic acid (1,2-diacyl-sn-glycerol 3-phosphate) by esterifying an acyl-group to the sn-2 position of the glycerol backbone. Next, magnesium-dependent phosphatidate phosphatase catalyzes the conversion of phosphatidic acid into diacylglycerol. Last, the enzyme diacylglycerol O-acyltransferase synthesizes triacylglycerol from diacylglycerol and a fatty acyl-CoA.